Gallimonas_sp944367465_corn_gapFilled_adapted (ParkinsonLab/Chicken_microbiome): lactose degradation III
Organism: an organism or community that the file does not name
6 reactions and 3 genes.

1. Lactose galactohydrolase, EC 3.2.1.23
   H2O + LACT → D-Glucose + Galactose  (cytosol)
   Genes: k141_1010_24921_26240 or k141_1010_3226_5157

2. Lactose galactohydrolase, EC 3.2.1.108
   H2O + beta-Lactose → beta-D-Glucose + beta D-Galactose  (cytosol)
   Genes: k141_1010_3220_5184

3. Lactose galactohydrolase, EC 3.2.1.23
   H2O + LACT → Galactose + ALPHA-D-GLUCOSE  (cytosol)
   Genes: k141_1010_24921_26240 or k141_1010_3226_5157

4. Lactose galactohydrolase, EC 3.2.1.108
   H2O + LACT → beta D-Galactose + ALPHA-D-GLUCOSE  (cytosol)
   Genes: k141_1010_3220_5184

5. Lactase, EC 3.2.1.108
   H2O + LACT → beta-D-Glucose + beta D-Galactose  (cytosol)
   Genes: k141_1010_3220_5184

6. Lactose galactohydrolase, EC 3.2.1.108
   H2O + beta-Lactose → D-Glucose + Galactose  (cytosol)
   Genes: k141_1010_3220_5184